mannitol cycle in an organism or community that the file does not name
Subsystem of filtered-Reactions.tbl (DriesClose/Validation-PaRMMoSaHN), a genome-scale metabolic model of an organism or community that the file does not name. It holds 3 reactions and 2 genes.

1. ATP:D-fructose 6-phosphotransferase, EC 2.7.1.4
   ATP + D-Fructose => H+ + ADP + D-fructose-6-phosphate  (cytosol)
   Genes: NOEMGP_06225 or NOEMGP_15455
   KEGG R00760; MetaNetX MNXR106668

2. ATP:D-fructose 6-phosphotransferase, EC 2.7.1.4
   ATP + D-Fructose => H+ + ADP + 6-O-phosphonato-beta-D-fructofuranose  (cytosol)
   Genes: NOEMGP_06225 or NOEMGP_15455

3. ATP:D-fructose 6-phosphotransferase, EC 2.7.1.4
   ATP + FRUCTOSE => H+ + ADP + 6-O-phosphonato-beta-D-fructofuranose  (cytosol)
   Genes: NOEMGP_06225 or NOEMGP_15455